AGORA 1.03 Prevotella disiens JCM 6334 = ATCC 29426: Pyruvate metabolism
Organism: Prevotella disiens JCM 6334 = ATCC 29426
7 reactions and 9 genes.

1. acetate kinase (ACKr), EC 2.7.2.1, 2.7.2.15
   acetate + ATP <-> Acetyl phosphate + ADP  (cytosol)
   Genes: g.208292.CDS.991

2. phosphotransacetylase (PTAr), EC 2.3.1.8
   Acetyl-CoA + phosphate <-> Acetyl phosphate + CoA  (cytosol)
   Genes: g.208292.CDS.634

3. Hydroxyacylglutathione Hydrolase (GLYOX), EC 3.1.2.6
   H2O + (R)-S-lactoylglutathionate(1-) -> Reduced glutathione + H+ + (R)-lactate  (cytosol)
   Genes: g.208292.CDS.1936

4. S lactate acetaldehyde lyase formate forming, irreversible (LACLi)
   (S)-lactate -> acetaldehyde + Formate  (cytosol)
   Genes: g.208292.CDS.1986

5. Malic Enzyme (NADP) (ME2), EC 1.1.1.40
   (S)-malate(2-) + NADP+ -> CO2 + NADPH + pyruvate  (cytosol)
   Genes: g.208292.CDS.2393

6. pyruvate formate lyase (PFL), EC 2.3.1.54
   CoA + pyruvate -> Acetyl-CoA + Formate  (cytosol)
   Genes: g.208292.CDS.2074 or (g.208292.CDS.70 or g.208292.CDS.2028)

7. Pyruvate-flavodoxin oxidoreductase (EC 1.2.7.-) (POR4)
   Acetyl-CoA + CO2 + Reduced ferredoxin <-> CoA + Oxidized ferredoxin + H+ + pyruvate  (cytosol)
   Genes: g.208292.CDS.79